Path2Models BMID000000141887: Tetracycline biosynthesis
Organism: Frankia alni (strain ACN14a)
2 reactions and 8 genes.
The model assigns no subsystems; reactions are grouped by the KEGG pathway of their KEGG reaction, so a group may be only a fragment of its pathway. Arrows are two-way because the pipeline did not curate directions.

reaction | equation | compartment | EC | gene rule | PMID
MNXR59853_i: 4-keto-anhydrotetracycline:FADH2 oxidoreductase (7-halogenating) | 2 H2O + FAD + 4-Dedimethylamine-4-oxo-anhydro-7-Cl-tetracycline ⇌ H(+) + FADH2 + dioxygen + Cl(-) + 4-Dedimethylamino-4-oxo-anhydrotetracycline | intracellular | 1.14.14.- | FRAAL0926 | -
MNXR358_i: Acetyl-CoA:carbon-dioxide ligase (ADP-forming) | H(+) + malonyl-CoA(5-) + ADP + phosphate ⇌ acetyl-CoA(4-) + ATP + bicarbonate | intracellular | 6.4.1.2 | FRAAL1154 or FRAAL3196 or FRAAL3197 or FRAAL3198 or FRAAL6005 or FRAAL1210 or FRAAL3159 | -